One subsystem of EMBL GEMs Prevotella oralis ATCC 33269, a genome-scale metabolic model of Prevotella oralis ATCC 33269: 3 reactions and 5 genes.
The model file names no subsystems; reactions are grouped by the subsystem or pathway that their identifiers have in BiGG, VMH, KEGG or MetaCyc, so a group may be only a fragment of its pathway.

1. Fumarate reductase / succinate dehydrogenase (irreversible) (periplasmic, membrane potential dissipating)
   Menaquinone 8 [cytosol] + Succinate [cytosol] + 2 H+ [periplasm] -> Fumarate [cytosol] + 2 H+ [cytosol] + Menaquinol 8 [cytosol]
   Genes: HMPREF0663_RS04985 and HMPREF0663_RS04990 and HMPREF0663_RS04995

2. Inositol 2-dehydrogenase, EC 1.1.1.18
   Myo-Inositol + Nicotinamide adenine dinucleotide -> H+ + Nicotinamide adenine dinucleotide - reduced + 2-Inosose  (cytosol)
   Genes: HMPREF0663_RS10815

3. Pyruvate,phosphate dikinase., EC 2.7.9.1
   ATP + Phosphate + Pyruvate -> AMP + H+ + Phosphoenolpyruvate + Diphosphate  (cytosol)
   Genes: ppdK

Subsystem: Central Metabolism